Thiamine metabolism in Psychrobacter sp.
Subsystem of Psychrobacter_sp__S18_bc14__testmultiplegenomes_RAST_fbamodel_SEED_model (TheMEMOLab/SalmonMicrobialGenomeAtlas_SMGA), a genome-scale metabolic model of Psychrobacter sp.. It holds 8 reactions and 7 genes.
The model file names no subsystems; reactions are grouped by the subsystem or pathway that their identifiers have in BiGG, VMH, KEGG or MetaCyc, so a group may be only a fragment of its pathway.

reaction | equation | compartment | EC | gene rule | PMID
ATP:4-amino-5-hydroxymethyl-2-methylpyrimidine 5-phosphotransferase | ATP + Toxopyrimidine → ADP + H+ + 4-Amino-5-phosphomethyl-2-methylpyrimidine | cytosol_0 | 2.7.1.49 | Psychrobacter_sp._S18_bc14__testmultiplegenomes.RAST.CDS.2629 | -
ATP:4-amino-2-methyl-5-phosphomethylpyrimidine phosphotransferase | ATP + H+ + 4-Amino-5-phosphomethyl-2-methylpyrimidine → ADP + 4-Amino-2-methyl-5-diphosphomethylpyrimidine | cytosol_0 | 2.7.4.7 | Psychrobacter_sp._S18_bc14__testmultiplegenomes.RAST.CDS.2629 | -
2 methyl 4 amino 5 hydroxymethylpyrimidine diphosphate 4 methyl 5 2 phosphoethyl thiazole 2 methyl 4 aminopyridine 5 methenyltransferase | 4-Methyl-5--2-phosphoethyl-thiazole + 4-Amino-2-methyl-5-diphosphomethylpyrimidine → PPi + Thiamine phosphate | cytosol_0 | 2.5.1.3 | Psychrobacter_sp._S18_bc14__testmultiplegenomes.RAST.CDS.3497 | -
ATP:thiamin-phosphate phosphotransferase | ATP + H+ + Thiamine phosphate → ADP + TPP | cytosol_0 | 2.7.4.16 | Psychrobacter_sp._S18_bc14__testmultiplegenomes.RAST.CDS.2185 | -
thiamine phosphate diphosphorylase | 2 H+ + 4-Amino-2-methyl-5-diphosphomethylpyrimidine + 2-(2-Carboxy-4-methylthiazol-5-yl)ethyl phosphate → CO2 + PPi + Thiamine phosphate | cytosol_0 | 2.5.1.3 | Psychrobacter_sp._S18_bc14__testmultiplegenomes.RAST.CDS.3497 | -
thiC gene name | S-Adenosyl-L-methionine + AIR ⇌ Formate + L-Methionine + H+ + CO + 4-Amino-5-phosphomethyl-2-methylpyrimidine + 5'-Deoxyadenosine | cytosol_0 | 4.1.99.17 | Psychrobacter_sp._S18_bc14__testmultiplegenomes.RAST.CDS.2473 or Psychrobacter_sp._S18_bc14__testmultiplegenomes.RAST.CDS.2472 | -
1-Deoxy-D-xylulose-5-phosphate pyruvate-lyase (carboxylating) | Pyruvate + H+ + Glyceraldehyde3-phosphate → CO2 + 1-deoxy-D-xylulose5-phosphate | cytosol_0 | 2.2.1.7 | Psychrobacter_sp._S18_bc14__testmultiplegenomes.RAST.CDS.2735 or Psychrobacter_sp._S18_bc14__testmultiplegenomes.RAST.CDS.2734 | -
ATP:thiamine phosphotransferase | ATP + Thiamin → Thiamine phosphate + ADP + H+ | cytosol_0 | 2.7.1.89 | unknown gene | -